Vancomycin resistance - Staphylococcus aureus subsp. aureus ST228/16125 (MRSA)
KEGG pathway sauw01502
Organism: Staphylococcus aureus subsp. aureus ST228/16125 (MRSA) (Prokaryotes > Bacteria > Bacilli > Staphylococcus)
Projected from a reference pathway through KEGG orthologs, so not all of it need apply to this organism.
Class: Human Diseases > Drug resistance: antimicrobial

Genes
  ddl (SAI5S5_1015300): D-alanine--D-alanine ligase [K01921; EC 6.3.2.4]
  alr2 (SAI5S5_1010090): Alanine racemase 2 [K01775; EC 5.1.1.1]
  alr1 (SAI5S5_1015180): Alanine racemase [K01775; EC 5.1.1.1]
  SAI5S5_1000420: Putative uncharacterized protein [K01929; EC 6.3.2.10]
  murF (SAI5S5_1015290): UDP-N-acetylmuramoyl-tripeptide--D-alanyl-D-alanine ligase [K01929; EC 6.3.2.10]
  mraY (SAI5S5_1008350): Phospho-N-acetylmuramoyl-pentapeptide-transferase [K01000; EC 2.7.8.13]
  murG (SAI5S5_1010220): UDP-N-acetylglucosamine--N-acetylmuramyl-(pentapeptide) pyrophosphoryl-undecaprenol N-acetylglucosamine transferase [K02563; EC 2.4.1.227]
